Pathway: Pentose phosphate pathway - Streptococcus agalactiae COH1
KEGG pathway sagt00030
Organism: Streptococcus agalactiae COH1 (Prokaryotes > Bacteria > Bacilli > Streptococcus)
Projected from a reference pathway through KEGG orthologs, so not all of it need apply to this organism.
Class: Metabolism > Carbohydrate metabolism

The pentose phosphate pathway is a process of glucose turnover that produces NADPH as reducing equivalents and pentoses as essential parts of nucleotides. There are two different phases in the pathway. One is irreversible oxidative phase in which glucose-6P is converted to ribulose-5P by oxidative decarboxylation, and NADPH is generated. The other is reversible non-oxidative phase in which phosphorylated sugars are interconverted to generate xylulose-5P, ribulose-5P, and ribose-5P. Phosphoribosyl pyrophosphate (PRPP) formed from ribose-5P is an activated compound used in the biosynthesis of histidine and purine/pyrimidine nucleotides. This pathway map also shows the Entner-Doudoroff pathway where 6-P-gluconate is dehydrated and then cleaved into pyruvate and glyceraldehyde-3P.

## Pentose phosphate pathway, non-oxidative phase, fructose-6P => ribose-5P (module M00007, complete in this genome)
1. D-Fructose 6-phosphate + D-Glyceraldehyde 3-phosphate <=> D-Erythrose 4-phosphate + D-Xylulose 5-phosphate (R01067, EC 2.2.1.1). Catalysed by transketolase: GBSCOH1_0198, GBSCOH1_0199, GBSCOH1_0260.
2. D-Erythrose 4-phosphate + D-Fructose 6-phosphate <=> Sedoheptulose 7-phosphate + D-Glyceraldehyde 3-phosphate. Sedoheptulose 7-phosphate + D-Glyceraldehyde 3-phosphate <=> D-Erythrose 4-phosphate + D-Fructose 6-phosphate (R08575, EC 2.2.1.2). Catalysed by transaldolase: GBSCOH1_1656.
3. Sedoheptulose 7-phosphate + D-Glyceraldehyde 3-phosphate <=> D-Ribose 5-phosphate + D-Xylulose 5-phosphate (R01641, EC 2.2.1.1). Catalysed by transketolase: GBSCOH1_0198, GBSCOH1_0199, GBSCOH1_0260.
4. D-Xylulose 5-phosphate <=> D-Ribulose 5-phosphate. D-Ribulose 5-phosphate <=> D-Xylulose 5-phosphate (R01529, EC 5.1.3.1). Catalysed by ribulose-phosphate 3-epimerase: GBSCOH1_1622.
5. D-Ribulose 5-phosphate <=> D-Ribose 5-phosphate. D-Ribose 5-phosphate <=> D-Ribulose 5-phosphate (R01056, EC 5.3.1.6). Catalysed by ribose 5-phosphate isomerase A: GBSCOH1_1089.

## Pentose phosphate pathway (Pentose phosphate cycle) (module M00004, partly present)
1. beta-D-Glucose 6-phosphate => D-Glucono-1,5-lactone 6-phosphate. Reaction R02736 or R10907. No gene is listed for this step.
2. D-Glucono-1,5-lactone 6-phosphate => 6-Phospho-D-gluconate. Reaction R02035. No gene is listed for this step.
3. 6-Phospho-D-gluconate => D-Ribulose 5-phosphate. Reaction R01528 or R10221. No gene is listed for this step.
4. D-Ribulose 5-phosphate <=> D-Xylulose 5-phosphate. Reaction R01529 (GBSCOH1_1622), as in step 4 of module M00007.
5. From the product of step 3: D-Ribulose 5-phosphate <=> D-Ribose 5-phosphate. Reaction R01056 (GBSCOH1_1089), as in step 5 of module M00007.
6. D-Ribose 5-phosphate + D-Xylulose 5-phosphate <=> Sedoheptulose 7-phosphate + D-Glyceraldehyde 3-phosphate. Reaction R01641 (GBSCOH1_0198, GBSCOH1_0199, GBSCOH1_0260), as in step 3 of module M00007.
7. Sedoheptulose 7-phosphate + D-Glyceraldehyde 3-phosphate <=> D-Erythrose 4-phosphate + D-Fructose 6-phosphate. Reaction R08575 (GBSCOH1_1656), as in step 2 of module M00007.
8. D-Erythrose 4-phosphate + D-Xylulose 5-phosphate <=> D-Fructose 6-phosphate + D-Glyceraldehyde 3-phosphate. Reaction R01067 (GBSCOH1_0198, GBSCOH1_0199, GBSCOH1_0260), as in step 1 of module M00007.
9. D-Fructose 6-phosphate <=> alpha-D-Glucose 6-phosphate. alpha-D-Glucose 6-phosphate <=> D-Fructose 6-phosphate (R13199, EC 5.3.1.9). Catalysed by glucose-6-phosphate isomerase: GBSCOH1_0380.
10. alpha-D-Glucose 6-phosphate <=> beta-D-Glucose 6-phosphate (R02739, EC 5.3.1.9). Catalysed by glucose-6-phosphate isomerase: GBSCOH1_0380.

## Formaldehyde assimilation, ribulose monophosphate pathway (module M00345, partly present)
1. D-Ribulose 5-phosphate + Formaldehyde <=> D-arabino-Hex-3-ulose 6-phosphate. Reaction R05338. No gene is listed for this step.
2. D-arabino-Hex-3-ulose 6-phosphate <=> D-Fructose 6-phosphate. Reaction R05339. No gene is listed for this step.
3. D-Fructose 6-phosphate => D-Fructose 1,6-bisphosphate. ATP + D-Fructose 6-phosphate <=> ADP + D-Fructose 1,6-bisphosphate (R00756, EC 2.7.1.11). Catalysed by 6-phosphofructokinase 1: GBSCOH1_0841.
4. D-Fructose 1,6-bisphosphate <=> D-Glyceraldehyde 3-phosphate. D-Fructose 1,6-bisphosphate <=> Glycerone phosphate + D-Glyceraldehyde 3-phosphate (R01068, EC 4.1.2.13). Catalysed by fructose-bisphosphate aldolase, class II: GBSCOH1_0128.

## Further reactions
  2-Dehydro-3-deoxy-6-phospho-D-gluconate <=> D-Glyceraldehyde 3-phosphate + Pyruvate (R05605, EC 4.1.2.14). Catalysed by 2-dehydro-3-deoxyphosphogluconate aldolase / (4S)-4-hydroxy-2-oxoglutarate aldolase: GBSCOH1_0627, GBSCOH1_1700.
  D-Ribose 5-phosphate <=> 5-Phospho-alpha-D-ribose 1-diphosphate. ATP + D-Ribose 5-phosphate <=> AMP + 5-Phospho-alpha-D-ribose 1-diphosphate (R01049, EC 2.7.6.1). Catalysed by ribose-phosphate pyrophosphokinase: GBSCOH1_0017, GBSCOH1_1003.
  2-Dehydro-3-deoxy-D-gluconate => 2-Dehydro-3-deoxy-6-phospho-D-gluconate. ATP + 2-Dehydro-3-deoxy-D-gluconate <=> ADP + 2-Dehydro-3-deoxy-6-phospho-D-gluconate (R01541, EC 2.7.1.45). Catalysed by 2-dehydro-3-deoxygluconokinase: GBSCOH1_0624, GBSCOH1_1699.
  D-Xylulose 5-phosphate => D-Glyceraldehyde 3-phosphate. D-Xylulose 5-phosphate + Orthophosphate <=> Acetyl phosphate + D-Glyceraldehyde 3-phosphate + H2O (R01621, EC 4.1.2.9). Catalysed by xylulose-5-phosphate/fructose-6-phosphate phosphoketolase: GBSCOH1_1646.
  D-Glyceraldehyde 3-phosphate => 3-Phospho-D-glycerate. D-Glyceraldehyde 3-phosphate + NADP+ + H2O <=> 3-Phospho-D-glycerate + NADPH + H+ (R01058, EC 1.2.1.9). Catalysed by glyceraldehyde-3-phosphate dehydrogenase (NADP+): GBSCOH1_0748.
  D-Fructose 1,6-bisphosphate => D-Fructose 6-phosphate. D-Fructose 1,6-bisphosphate + H2O <=> D-Fructose 6-phosphate + Orthophosphate (R00762, EC 3.1.3.11). Catalysed by fructose-1,6-bisphosphatase III: GBSCOH1_0500.
  alpha-D-Glucose 6-phosphate <=> beta-D-Fructose 6-phosphate (R02740, EC 5.3.1.9). Catalysed by glucose-6-phosphate isomerase: GBSCOH1_0380.
  D-Ribose <=> D-Ribose 5-phosphate. ATP + D-Ribose <=> ADP + D-Ribose 5-phosphate (R01051, EC 2.7.1.15). Catalysed by ribokinase: GBSCOH1_0120.
  alpha-D-Ribose 1-phosphate <=> D-Ribose 5-phosphate (R01057, EC 5.4.2.2, 5.4.2.7). Catalysed by phosphoglucomutase: GBSCOH1_0975, GBSCOH1_0476; phosphopentomutase: GBSCOH1_1870, GBSCOH1_1088.
  2-Deoxy-D-ribose 1-phosphate <=> 2-Deoxy-D-ribose 5-phosphate (R02749, EC 5.4.2.7). Catalysed by phosphopentomutase: GBSCOH1_1870, GBSCOH1_1088.
  2-Deoxy-D-ribose 5-phosphate <=> D-Glyceraldehyde 3-phosphate. 2-Deoxy-D-ribose 5-phosphate <=> D-Glyceraldehyde 3-phosphate + Acetaldehyde (R01066, EC 4.1.2.4). Catalysed by deoxyribose-phosphate aldolase: GBSCOH1_1871.
  Deoxyribose <=> 2-Deoxy-D-ribose 5-phosphate. 2-Deoxy-D-ribose 5-phosphate + ADP <=> Deoxyribose + ATP (R02750, EC 2.7.1.15). Catalysed by ribokinase: GBSCOH1_0120.

## Modules complete in this genome
  PRPP biosynthesis, ribose-5P => PRPP (M00005)
  Pentose phosphate pathway, non-oxidative phase, fructose-6P => ribose-5P (M00007)
